One subsystem of Clostridium_butyricum_strain_KNU-L09_SEED_model (Waschina/gapseqEval), a genome-scale metabolic model of Clostridium butyricum: 27 reactions and 17 genes.
The model file names no subsystems; reactions are grouped by the subsystem or pathway that their identifiers have in BiGG, VMH, KEGG or MetaCyc, so a group may be only a fragment of its pathway.

reaction | equation | compartment | EC | gene rule | PMID
ATP:cob(I)yrinic acid-a,c-diamide Cobeta-adenosyltransferase | ATP + H+ + Cob(I)yrinate diamide <=> Triphosphate + Adenosyl cobyrinate diamide | cytosol_0 | 2.5.1.17 | fig|1492.48.peg.4034 | -
ATP:cobinamide Cobeta-adenosyltransferase | ATP + H+ + Cobinamide <=> Triphosphate + Adenosyl cobinamide | cytosol_0 | 2.5.1.17 | fig|1492.48.peg.4034 | -
Adenosyl cobinamide kinase | ATP + Adenosyl cobinamide <=> ADP + H+ + Adenosyl cobinamide phosphate | cytosol_0 | 2.7.1.156 | fig|1492.48.peg.172 or fig|1492.48.peg.2994 | -
adenosylcobyric acid:(R)-1-aminopropan-2-yl phosphate ligase | ATP + (R)-1-Aminopropan-2-yl phosphate + Adenosylcobyric acid <=> ADP + Phosphate + H+ + Adenosyl cobinamide phosphate | cytosol_0 | 6.3.1.10 | fig|1492.48.peg.2866 | -
Adenosyl cobinamide phosphate guanyltransferase | GTP + Adenosyl cobinamide phosphate <=> PPi + H+ + Adenosylcobinamide-GDP | cytosol_0 | 2.7.7.62 | fig|1492.48.peg.172 | -
Adenosylcobalamin 5'-phosphate synthase | alpha-Ribazole + Adenosylcobinamide-GDP <=> H+ + GMP + Calomide | cytosol_0 | 2.7.8.26 | fig|1492.48.peg.171 | -
rxn04413 | GTP + Adenosyl cobinamide <=> GDP + H+ + Adenosyl cobinamide phosphate | cytosol_0 | 2.7.1.156 | fig|1492.48.peg.172 or fig|1492.48.peg.2994 | -
adenosylcobyric acid:(R)-1-aminopropan-2-ol ligase (ADP-forming) | ATP + 1-Aminopropan-2-ol + Adenosylcobyric acid <=> ADP + Phosphate + H+ + Adenosyl cobinamide | cytosol_0 | 6.3.1.10 | fig|1492.48.peg.2866 | -
adenosylcobyric acid synthase (glutamine-hydrolysing) | 4 H2O + 4 ATP + 4 L-Glutamine + Adenosyl cobyrinate diamide <=> 4 ADP + 4 Phosphate + 4 L-Glutamate + 4 H+ + Adenosylcobyric acid | cytosol_0 | 6.3.5.10 | fig|1492.48.peg.2864 or fig|1492.48.peg.168 | -
L-Glutamate:tRNA(Glu) ligase (AMP-forming) | ATP + L-Glutamate + tRNA-Glu => PPi + AMP + H+ + L-Glutamyl-tRNA-Glu | cytosol_0 | 6.1.1.17, 6.1.1.24 | fig|1492.48.peg.1306 | -
L glutamate semialdehyde NADP plus oxidoreductaseL glutamyl tRNAGlu forming | NADPH + H+ + L-Glutamyl-tRNA-Glu <=> NADP + L-Glutamate1-semialdehyde + tRNA-Glu | cytosol_0 | 1.2.1.70 | fig|1492.48.peg.2849 | -
5 aminolevulinate hydro lyase adding 5 aminolevulinate and cyclizing porphobilinogen forming | 2 5-Aminolevulinate => 2 H2O + H+ + Porphobilinogen | cytosol_0 | 4.2.1.24 | fig|1492.48.peg.2845 | -
porphobilinogen 4 2 carboxyethyl 3 carboxymethylpyrrol 2 ylmethyltransferase hydrolysing | H2O + 4 Porphobilinogen => 4 NH3 + Hydroxymethylbilane | cytosol_0 | 2.5.1.61, 4.3.1.8 | fig|1492.48.peg.2847 | -
Hydroxymethylbilane hydro-lyase(cyclizing) | Hydroxymethylbilane <=> H2O + UroporphyrinogenIII | cytosol_0 | 4.2.1.75 | fig|1492.48.peg.2846 | -
L-threonine-O-3-phosphate carboxy-lyase | H+ + L-Threonine phosphate => CO2 + (R)-1-Aminopropan-2-yl phosphate | cytosol_0 | 4.1.1.81 | fig|1492.48.peg.2865 | -
precorrin-8X methylmutase | 2 H+ + Cobalt-precorrin 8 <=> Cobyrinate | cytosol_0 | 5.4.1.2, 5.4.99.60 | fig|1492.48.peg.1267 | -
Nicotinate nucleotide dimethylbenzimidazole phospho D ribosyltransferase | Nicotinate ribonucleotide + Dimethylbenzimidazole <=> H+ + Niacin + alpha-Ribazole 5'-phosphate | cytosol_0 | 2.4.2.21 | fig|1492.48.peg.173 | -
alpha-ribazole 5-phosphate phosphatase | H2O + alpha-Ribazole 5'-phosphate => Phosphate + alpha-Ribazole | cytosol_0 | 3.1.3.73 | fig|1492.48.peg.169 | -
Precorrin 8X 11,12-methylmutase | 3 H+ + Precorrin 8 <=> Hydrogenobyrinate | cytosol_0 | 5.4.1.2, 5.4.99.61 | fig|1492.48.peg.1267 | -
protoheme ferro lyase protoporphyrin forming | Heme + 2 H+ => Protoporphyrin + Fe2+ | cytosol_0 | 4.99.1.1 | unknown gene | -
Protoporphyrinogen-IX:oxygen oxidoreductase | 2 Protoporphyrin + 6 H2O => 3 O2 + 2 ProtoporphyrinogenIX | cytosol_0 | 1.3.3.4 | unknown gene | -
Coproporphyrinogen:oxygen oxidoreductase(decarboxylating) | 2 CO2 + ProtoporphyrinogenIX + 2 H2O => CoproporphyrinogenIII + 2 H+ + O2 | cytosol_0 | 1.3.3.3 | unknown gene | -
Uroporphyrinogen-III carboxy-lyase | CoproporphyrinogenIII + 4 CO2 => 4 H+ + UroporphyrinogenIII | cytosol_0 | 4.1.1.37 | unknown gene | -
S-Adenosyl-L-methionine:uroporphyrin-III C-methyltransferase | Sirohydrochlorin + Fe2+ => 2 H+ + Siroheme | cytosol_0 | 4.99.1.4 | unknown gene | -
Fe(II):oxygen oxidoreductase | 4 fe3 + 2 H2O => 4 Fe2+ + 4 H+ + O2 | cytosol_0 | 1.16.3.1 | unknown gene | -
S-Adenosyl-L-methionine:uroporphyrin-III C-methyltransferase | Precorrin 2 + NAD => NADH + Sirohydrochlorin + 2 H+ | cytosol_0 | 1.3.1.76 | unknown gene | -
sirohydrochlorin cobalt-lyase | Co2+ + Sirohydrochlorin <=> 2 H+ + Cobalt-precorrin 2 | cytosol_0 | 4.99.1.3 | fig|1492.48.peg.2878 | -

Subsystem: Porphyrin and chlorophyll metabolism